Bacteroides sp. D2 (cgj-tang/MAMBO_MCMC_run): Pyruvate metabolism
Organism: Bacteroides sp. D2
10 reactions and 18 genes.
The model file names no subsystems; reactions are grouped by the subsystem or pathway that their identifiers have in BiGG, VMH, KEGG or MetaCyc, so a group may be only a fragment of its pathway.

1. acetate kinase (ACKr), EC 2.7.2.1
   acetate + ATP <=> Acetyl phosphate + ADP  (cytosol)
   Genes: 0000000.0.peg.2594

2. phosphotransacetylase (PTAr), EC 2.3.1.8
   Acetyl-CoA + hydrogenphosphate <=> Acetyl phosphate + Coenzyme A  (cytosol)
   Genes: 0000000.0.peg.2595

3. acetyl-CoA synthetase (ACS), EC 6.2.1.1
   acetate + ATP + Coenzyme A => Acetyl-CoA + AMP + Diphosphate  (cytosol)
   Genes: 556259.3.peg.3474

4. Acetyl-CoA:carbon-dioxide ligase (ADP-forming) (ACCOACL), EC 6.4.1.2
   Acetyl-CoA + Carboxybiotin-carboxyl-carrier protein => Holocarboxylase (biotin covalent bound to Lys residue of apoC) + Malonyl-CoA  (cytosol)
   Genes: 0000000.0.peg.3469 or 0000000.0.peg.3658

5. Pyruvate-flavodoxin oxidoreductase (EC 1.2.7.-) (POR4), EC 1.2.7.1
   Acetyl-CoA + carbon dioxide + Reduced ferredoxin <=> Coenzyme A + Oxidized ferredoxin + proton + pyruvate  (cytosol)
   Genes: 0000000.0.peg.3167

6. D-lactate dehydrogenase (LDH_D), EC 1.1.1.28
   (R)-lactate + Nicotinamide adenine dinucleotide <=> proton + Nicotinamide adenine dinucleotide - reduced + pyruvate  (cytosol)
   Genes: 0000000.0.peg.3321

7. pyruvate formate lyase (PFL), EC 2.3.1.54
   Coenzyme A + pyruvate => Acetyl-CoA + Formate  (cytosol)
   Genes: 0000000.0.peg.74 or (0000000.0.peg.796 and 0000000.0.peg.797)

8. alcohol dehydrogenase (ethanol) (ALCD2x), EC 1.1.1.1
   ethanol + Nicotinamide adenine dinucleotide <=> acetaldehyde + proton + Nicotinamide adenine dinucleotide - reduced  (cytosol)
   Genes: 0000000.0.peg.1095 or 0000000.0.peg.2663 or 0000000.0.peg.4777

9. D-Lactate dehydrogenase irreversible (D_LACD), EC 1.1.2.4, 1.1.2.5
   2 Ferricytochrome c + (R)-lactate => 2 Ferrocytochrome C + 2 proton + pyruvate  (cytosol)
   Genes: 0000000.0.peg.3321

10. oxaloacetate decarboxylase (OAADC), EC 1.1.1.38, 1.1.1.40, 4.1.1.3
   proton + Oxaloacetate => carbon dioxide + pyruvate  (cytosol)
   Genes: 0000000.0.peg.1104 or (0000000.0.peg.3187 and 0000000.0.peg.3188 and 0000000.0.peg.3189) or 0000000.0.peg.3196

Genes: 0000000.0.peg.3469, 0000000.0.peg.3658, 0000000.0.peg.2594, 556259.3.peg.3474, 0000000.0.peg.1095, 0000000.0.peg.2663, 0000000.0.peg.4777, 0000000.0.peg.3321, 0000000.0.peg.1104, 0000000.0.peg.3187, 0000000.0.peg.3188, 0000000.0.peg.3189, 0000000.0.peg.3196, 0000000.0.peg.74, 0000000.0.peg.796, 0000000.0.peg.797, 0000000.0.peg.3167, 0000000.0.peg.2595